A KEGG organism pathway
Organism: Thalassovita gelatinovora (Prokaryotes > Bacteria > Alphaproteobacteria > Thalassovita) (part 2 of 2)
Projected from a reference pathway through KEGG orthologs, so not all of it need apply to this organism.

Reaction sequence 13 (genes listed for only part of it):
Step 2: 2,5-Diamino-6-(5-phospho-D-ribosylamino)pyrimidin-4(3H)-one => 5-Amino-6-(5'-phosphoribosylamino)uracil. 2,5-Diamino-6-(5-phospho-D-ribosylamino)pyrimidin-4(3H)-one + H2O <=> 5-Amino-6-(5'-phosphoribosylamino)uracil + Ammonia (R03459, EC 3.5.4.26). Catalysed by diaminohydroxyphosphoribosylaminopyrimidine deaminase / 5-amino-6-(5-phosphoribosylamino)uracil reductase: ribD (HFZ77_06265).
Step 3: 5-Amino-6-(5'-phosphoribosylamino)uracil => 5-Amino-6-(5'-phospho-D-ribitylamino)uracil. 5-Amino-6-(5'-phospho-D-ribitylamino)uracil + NADP+ <=> 5-Amino-6-(5'-phosphoribosylamino)uracil + NADPH + H+ (R03458, EC 1.1.1.193). Catalysed by diaminohydroxyphosphoribosylaminopyrimidine deaminase / 5-amino-6-(5-phosphoribosylamino)uracil reductase: ribD.
Step 4: 5-Amino-6-(5'-phospho-D-ribitylamino)uracil => 5-Amino-6-(1-D-ribitylamino)uracil. Reaction R07280. No gene is listed for this step.
Step 5: New starting compound: D-Ribulose 5-phosphate => L-3,4-Dihydroxybutan-2-one 4-phosphate. D-Ribulose 5-phosphate <=> L-3,4-Dihydroxybutan-2-one 4-phosphate + Formate (R07281, EC 4.1.99.12). Catalysed by 3,4-dihydroxy 2-butanone 4-phosphate synthase / GTP cyclohydrolase II: ribB.
Step 6: 5-Amino-6-(1-D-ribitylamino)uracil + L-3,4-Dihydroxybutan-2-one 4-phosphate => 6,7-Dimethyl-8-(D-ribityl)lumazine. 5-Amino-6-(1-D-ribitylamino)uracil + L-3,4-Dihydroxybutan-2-one 4-phosphate <=> 6,7-Dimethyl-8-(D-ribityl)lumazine + 2 H2O + Orthophosphate (R04457, EC 2.5.1.78). Catalysed by 6,7-dimethyl-8-ribityllumazine synthase: HFZ77_06230.
Step 7: 6,7-Dimethyl-8-(D-ribityl)lumazine => Riboflavin. 2 6,7-Dimethyl-8-(D-ribityl)lumazine <=> Riboflavin + 5-Amino-6-(1-D-ribitylamino)uracil (R00066, EC 2.5.1.9). Catalysed by riboflavin synthase: HFZ77_06245.
Step 8: Riboflavin => FMN. ATP + Riboflavin <=> ADP + FMN (R00549, EC 2.7.1.26). Catalysed by riboflavin kinase / FMN adenylyltransferase: HFZ77_13225.
Step 9: FMN => FAD. ATP + FMN <=> Diphosphate + FAD (R00161, EC 2.7.7.2). Catalysed by riboflavin kinase / FMN adenylyltransferase: HFZ77_13225.

Reaction sequence 14 (genes listed for only part of it):
Step 1: Malonyl-[acyl-carrier protein] => Malonyl-[acp] methyl ester. Reaction R09543. No gene is listed for this step.
Step 2: Malonyl-[acp] methyl ester => 3-Ketoglutaryl-[acp] methyl ester. Malonyl-[acp] methyl ester + Malonyl-[acyl-carrier protein] <=> 3-Ketoglutaryl-[acp] methyl ester + CO2 + Acyl-carrier protein (R10115, EC 2.3.1.179, 2.3.1.41). Catalysed by 3-oxoacyl-[acyl-carrier-protein] synthase I: fabB (HFZ77_14950); 3-oxoacyl-[acyl-carrier-protein] synthase II: fabF (HFZ77_03190).
Step 3: 3-Ketoglutaryl-[acp] methyl ester => 3-Hydroxyglutaryl-[acp] methyl ester. 3-Ketoglutaryl-[acp] methyl ester + NADPH + H+ <=> 3-Hydroxyglutaryl-[acp] methyl ester + NADP+ (R10116, EC 1.1.1.100). Catalysed by 3-oxoacyl-[acyl-carrier protein] reductase: fabG (HFZ77_03200), HFZ77_04620, HFZ77_06100, HFZ77_09605, HFZ77_09750, HFZ77_16835.
Step 4: 3-Hydroxyglutaryl-[acp] methyl ester => Enoylglutaryl-[acp] methyl ester. 3-Hydroxyglutaryl-[acp] methyl ester <=> Enoylglutaryl-[acp] methyl ester + H2O (R10117, EC 4.2.1.59). Catalysed by 3-hydroxyacyl-[acyl-carrier-protein] dehydratase: fabZ (HFZ77_00340).
Step 5: Enoylglutaryl-[acp] methyl ester => Glutaryl-[acp] methyl ester. Enoylglutaryl-[acp] methyl ester + NADPH + H+ <=> Glutaryl-[acp] methyl ester + NADP+ (R10118, EC 1.3.1.10). Catalysed by enoyl-[acyl-carrier protein] reductase I: fabI (HFZ77_02210), HFZ77_14955.
Step 6: Glutaryl-[acp] methyl ester => 3-Ketopimeloyl-[acp] methyl ester. Glutaryl-[acp] methyl ester + Malonyl-[acyl-carrier protein] <=> 3-Ketopimeloyl-[acp] methyl ester + CO2 + Acyl-carrier protein (R10119, EC 2.3.1.179, 2.3.1.41). Catalysed by 3-oxoacyl-[acyl-carrier-protein] synthase I: fabB; 3-oxoacyl-[acyl-carrier-protein] synthase II: fabF.
Step 7: 3-Ketopimeloyl-[acp] methyl ester => 3-Hydroxypimeloyl-[acp] methyl ester. 3-Ketopimeloyl-[acp] methyl ester + NADPH + H+ <=> 3-Hydroxypimeloyl-[acp] methyl ester + NADP+ (R10120, EC 1.1.1.100). Catalysed by 3-oxoacyl-[acyl-carrier protein] reductase: fabG, HFZ77_04620, HFZ77_06100, HFZ77_09605, HFZ77_09750, HFZ77_16835.
Step 8: 3-Hydroxypimeloyl-[acp] methyl ester => Enoylpimeloyl-[acp] methyl ester. 3-Hydroxypimeloyl-[acp] methyl ester <=> Enoylpimeloyl-[acp] methyl ester + H2O (R10121, EC 4.2.1.59). Catalysed by 3-hydroxyacyl-[acyl-carrier-protein] dehydratase: fabZ.
Step 9: Enoylpimeloyl-[acp] methyl ester => Pimeloyl-[acyl-carrier protein] methyl ester. Enoylpimeloyl-[acp] methyl ester + NADPH + H+ <=> Pimeloyl-[acyl-carrier protein] methyl ester + NADP+ (R10122, EC 1.3.1.10). Catalysed by enoyl-[acyl-carrier protein] reductase I: fabI, HFZ77_14955.
Step 10: Pimeloyl-[acyl-carrier protein] methyl ester => Pimeloyl-[acyl-carrier protein]. Reaction R09725. No gene is listed for this step.

Reaction sequence 15:
Step 1: L-Glutamine => Carbamoyl phosphate. 2 ATP + L-Glutamine + HCO3- + H2O <=> 2 ADP + Orthophosphate + L-Glutamate + Carbamoyl phosphate (R00575, EC 6.3.5.5). Catalysed by carbamoyl-phosphate synthase large subunit: carB (HFZ77_14155); carbamoyl-phosphate synthase small subunit: carA (HFZ77_05395).
Step 2: Carbamoyl phosphate => N-Carbamoyl-L-aspartate. Carbamoyl phosphate + L-Aspartate <=> Orthophosphate + N-Carbamoyl-L-aspartate (R01397, EC 2.1.3.2). Catalysed by aspartate carbamoyltransferase catalytic subunit: HFZ77_15935.
Step 3: N-Carbamoyl-L-aspartate => (S)-Dihydroorotate. (S)-Dihydroorotate + H2O <=> N-Carbamoyl-L-aspartate (R01993, EC 3.5.2.3). Catalysed by dihydroorotase: pyrC (HFZ77_15920), pyrC (HFZ77_18670).
Step 4: (S)-Dihydroorotate => Orotate. (S)-Dihydroorotate + Quinone <=> Orotate + Hydroquinone (R01868, EC 1.3.5.2). Catalysed by dihydroorotate dehydrogenase: HFZ77_06595.
Step 5: Orotate + 5-Phospho-alpha-D-ribose 1-diphosphate => Orotidine 5'-phosphate. Orotidine 5'-phosphate + Diphosphate <=> Orotate + 5-Phospho-alpha-D-ribose 1-diphosphate (R01870, EC 2.4.2.10). Catalysed by orotate phosphoribosyltransferase: HFZ77_18665.
Step 6: Orotidine 5'-phosphate => UMP. Orotidine 5'-phosphate <=> UMP + CO2 (R00965, EC 4.1.1.23). Catalysed by orotidine-5'-phosphate decarboxylase: pyrF (HFZ77_09045).

Reaction sequence 16 (genes listed for only part of it):
Step 1: Chorismate <=> 4-Hydroxybenzoate. Reaction R01302. No gene is listed for this step.
Step 2: 4-Hydroxybenzoate + all-trans-Polyprenyl diphosphate => 4-Hydroxy-3-polyprenylbenzoate. all-trans-Polyprenyl diphosphate + 4-Hydroxybenzoate <=> 4-Hydroxy-3-polyprenylbenzoate + Diphosphate (R05000, EC 2.5.1.39). Catalysed by 4-hydroxybenzoate polyprenyltransferase: HFZ77_15885.
Step 3: 4-Hydroxy-3-polyprenylbenzoate => 2-Polyprenylphenol. Reaction R04985. No gene is listed for this step.
Step 4: 2-Polyprenylphenol => 2-Polyprenyl-6-hydroxyphenol. Reaction R08768. No gene is listed for this step.
Step 5: 2-Polyprenyl-6-hydroxyphenol => 2-Polyprenyl-6-methoxyphenol. 2-Polyprenyl-6-hydroxyphenol + S-Adenosyl-L-methionine <=> 2-Polyprenyl-6-methoxyphenol + S-Adenosyl-L-homocysteine (R08769, EC 2.1.1.222). Catalysed by 2-polyprenyl-6-hydroxyphenyl methylase / 3-demethylubiquinone-9 3-methyltransferase: ubiG (HFZ77_11720).
Step 6: 2-Polyprenyl-6-methoxyphenol => 2-Methoxy-6-all-trans-polyprenyl-1,4-benzoquinol. 2-Polyprenyl-6-methoxyphenol + Oxygen <=> 2-Methoxy-6-all-trans-polyprenyl-1,4-benzoquinol + H2O (R12658, EC 1.14.13.-). Catalysed by 2-octaprenyl-6-methoxyphenol hydroxylase: HFZ77_05420, HFZ77_10605.
Step 7: 2-Methoxy-6-all-trans-polyprenyl-1,4-benzoquinol => 5-Methoxy-2-methyl-3-(all-trans-polyprenyl)benzene-1,4-diol. S-Adenosyl-L-methionine + 2-Methoxy-6-all-trans-polyprenyl-1,4-benzoquinol <=> S-Adenosyl-L-homocysteine + 5-Methoxy-2-methyl-3-(all-trans-polyprenyl)benzene-1,4-diol (R09737, EC 2.1.1.201). Catalysed by demethylmenaquinone methyltransferase / 2-methoxy-6-polyprenyl-1,4-benzoquinol methylase: ubiE (HFZ77_12055).
Step 8: 5-Methoxy-2-methyl-3-(all-trans-polyprenyl)benzene-1,4-diol => 3-Demethylubiquinol. Reaction R12067. No gene is listed for this step.
Step 9: 3-Demethylubiquinol => Ubiquinol. S-Adenosyl-L-methionine + 3-Demethylubiquinol <=> S-Adenosyl-L-homocysteine + Ubiquinol (R12657, EC 2.1.1.64). Catalysed by 2-polyprenyl-6-hydroxyphenyl methylase / 3-demethylubiquinone-9 3-methyltransferase: ubiG.

Reaction sequence 17 (genes listed for only part of it):
Step 1: D-Erythrose 4-phosphate <=> 4-Phospho-D-erythronate. Reaction R01825. No gene is listed for this step.
Step 2: 4-Phospho-D-erythronate <=> 2-Oxo-3-hydroxy-4-phosphobutanoate. Reaction R04210. No gene is listed for this step.
Step 3: 2-Oxo-3-hydroxy-4-phosphobutanoate <=> O-Phospho-4-hydroxy-L-threonine. O-Phospho-4-hydroxy-L-threonine + 2-Oxoglutarate <=> 2-Oxo-3-hydroxy-4-phosphobutanoate + L-Glutamate (R05085, EC 2.6.1.52). Catalysed by phosphoserine aminotransferase: HFZ77_12520.
Step 4: O-Phospho-4-hydroxy-L-threonine => 2-Amino-3-oxo-4-phosphonooxybutyrate. O-Phospho-4-hydroxy-L-threonine + NAD+ <=> 2-Amino-3-oxo-4-phosphonooxybutyrate + NADH + H+ (R05681, EC 1.1.1.262). Catalysed by 4-hydroxythreonine-4-phosphate dehydrogenase: pdxA (HFZ77_02470).
Step 5: 2-Amino-3-oxo-4-phosphonooxybutyrate => 3-Amino-2-oxopropyl phosphate. 2-Amino-3-oxo-4-phosphonooxybutyrate <=> 3-Amino-2-oxopropyl phosphate + CO2 (R07406, EC 1.1.1.262). Catalysed by 4-hydroxythreonine-4-phosphate dehydrogenase: pdxA.
Step 6: 3-Amino-2-oxopropyl phosphate => Pyridoxine phosphate. 3-Amino-2-oxopropyl phosphate + 1-Deoxy-D-xylulose 5-phosphate <=> Pyridoxine phosphate + Orthophosphate + 2 H2O (R05838, EC 2.6.99.2). Catalysed by pyridoxine 5-phosphate synthase: HFZ77_13745.
Step 7: Pyridoxine phosphate => Pyridoxal phosphate. Pyridoxine phosphate + Oxygen <=> Hydrogen peroxide + Pyridoxal phosphate (R00278, EC 1.4.3.5). Catalysed by pyridoxamine 5'-phosphate oxidase: pdxH (HFZ77_02215).

Reaction sequence 18 (genes listed for only part of it):
Step 1: L-Tryptophan => L-Formylkynurenine. L-Tryptophan + Oxygen <=> L-Formylkynurenine (R00678, EC 1.13.11.11). Catalysed by tryptophan 2,3-dioxygenase: HFZ77_17190.
Step 2: L-Formylkynurenine => L-Kynurenine. Reaction R01959. No gene is listed for this step.
Step 3: L-Kynurenine => 3-Hydroxy-L-kynurenine. Reaction R01960. No gene is listed for this step.
Step 4: 3-Hydroxy-L-kynurenine => 3-Hydroxyanthranilate. 3-Hydroxy-L-kynurenine + H2O <=> 3-Hydroxyanthranilate + L-Alanine (R02668, EC 3.7.1.3). Catalysed by kynureninase: kynU (HFZ77_17195).
Step 5: 3-Hydroxyanthranilate => 2-Amino-3-carboxymuconate semialdehyde. Reaction R02665. No gene is listed for this step.
Step 6: 2-Amino-3-carboxymuconate semialdehyde => Quinolinate. Quinolinate + H2O <=> 2-Amino-3-carboxymuconate semialdehyde (R04293). Non-enzymatic.
Step 7: Quinolinate => Nicotinate D-ribonucleotide. Reaction R03348 (nadC), as in step 3 of reaction sequence 3.
Step 8: Nicotinate D-ribonucleotide => Deamino-NAD+. Reaction R03005 (HFZ77_16260), as in step 4 of reaction sequence 3.
Step 9: Deamino-NAD+ => NAD+. Reaction R00189 (HFZ77_07660), as in step 5 of reaction sequence 3.

Reaction sequence 19 (genes listed for only part of it):
Step 1: L-Valine <=> 3-Methyl-2-oxobutanoic acid. L-Valine + 2-Oxoglutarate <=> 3-Methyl-2-oxobutanoic acid + L-Glutamate (R01214, EC 2.6.1.42). Catalysed by branched-chain amino acid aminotransferase: HFZ77_06160, HFZ77_08675, HFZ77_11060, HFZ77_17370.
Step 2: 3-Methyl-2-oxobutanoic acid => 2-Dehydropantoate. 5,10-Methylenetetrahydrofolate + 3-Methyl-2-oxobutanoic acid + H2O <=> Tetrahydrofolate + 2-Dehydropantoate (R01226, EC 2.1.2.11). Catalysed by 3-methyl-2-oxobutanoate hydroxymethyltransferase: panB (HFZ77_01200).
Step 3: 2-Dehydropantoate => (R)-Pantoate. (R)-Pantoate + NADP+ <=> 2-Dehydropantoate + NADPH + H+ (R02472, EC 1.1.1.169). Catalysed by 2-dehydropantoate 2-reductase: HFZ77_09635, HFZ77_15455.
Step 4: New starting compound: L-Aspartate => beta-Alanine. Reaction R00489. No gene is listed for this step.
Step 5: (R)-Pantoate + beta-Alanine => Pantothenate. ATP + (R)-Pantoate + beta-Alanine <=> AMP + Diphosphate + Pantothenate (R02473, EC 6.3.2.1). Catalysed by pantoate--beta-alanine ligase: HFZ77_01205.

Further reactions:
* 4-Amino-5-hydroxymethyl-2-methylpyrimidine diphosphate + 2-(2-Carboxy-4-methylthiazol-5-yl)ethyl phosphate => Thiamin monophosphate. 4-Amino-5-hydroxymethyl-2-methylpyrimidine diphosphate + 2-(2-Carboxy-4-methylthiazol-5-yl)ethyl phosphate <=> Thiamin monophosphate + Diphosphate + CO2 (R10712, EC 2.5.1.3). Catalysed by thiamine-phosphate pyrophosphorylase: HFZ77_00360.
* Demethylmenaquinol => Menaquinol. Demethylmenaquinol + S-Adenosyl-L-methionine <=> Menaquinol + S-Adenosyl-L-homocysteine (R09736, EC 2.1.1.163). Catalysed by demethylmenaquinone methyltransferase / 2-methoxy-6-polyprenyl-1,4-benzoquinol methylase: ubiE.
* Coproporphyrin III => Fe-coproporphyrin III. Fe-coproporphyrin III + 2 H+ <=> Coproporphyrin III + Fe2+ (R11329, EC 4.99.1.9). Catalysed by protoporphyrin/coproporphyrin ferrochelatase: HFZ77_11690.
* Glycine => Iminoglycine. Glycine + Oxygen <=> Iminoglycine + Hydrogen peroxide (R07463, EC 1.4.3.19). Catalysed by glycine oxidase: HFZ77_10305.
* Glycine => 5-Aminolevulinate. Succinyl-CoA + Glycine <=> 5-Aminolevulinate + CoA + CO2 (R00830, EC 2.3.1.37). Catalysed by 5-aminolevulinate synthase: hemA (HFZ77_03970).
* Sirohydrochlorin => Siroheme. Siroheme + 2 H+ <=> Fe2+ + Sirohydrochlorin (R02864, EC 4.99.1.4). Catalysed by uroporphyrin-III C-methyltransferase / precorrin-2 dehydrogenase / sirohydrochlorin ferrochelatase: cobA.
* 7,8-Dihydroneopterin => 6-(Hydroxymethyl)-7,8-dihydropterin. 7,8-Dihydroneopterin <=> Glycolaldehyde + 6-(Hydroxymethyl)-7,8-dihydropterin (R03504, EC 4.1.2.25). Catalysed by 7,8-dihydroneopterin aldolase/epimerase/oxygenase: HFZ77_05465.
* 6-(Hydroxymethyl)-7,8-dihydropterin => Dihydropteroate. 6-(Hydroxymethyl)-7,8-dihydropterin + 4-Aminobenzoate <=> Dihydropteroate + H2O (R03066, EC 2.5.1.15). Catalysed by dihydropteroate synthase: folP (HFZ77_05460).
* 6-Hydroxymethyl-7,8-dihydropterin diphosphate => Dihydropteroate. 6-Hydroxymethyl-7,8-dihydropterin diphosphate + 4-Aminobenzoate <=> Diphosphate + Dihydropteroate (R03067, EC 2.5.1.15). Catalysed by dihydropteroate synthase: folP.
* Dihydropteroate => Dihydrofolate. ATP + Dihydropteroate + L-Glutamate <=> ADP + Orthophosphate + Dihydrofolate (R02237, EC 6.3.2.12, 6.3.2.17). Catalysed by dihydrofolate synthase / folylpolyglutamate synthase: HFZ77_09450.
* D-Glucose 1-phosphate => UDP-glucose. UTP + D-Glucose 1-phosphate <=> Diphosphate + UDP-glucose (R00289, EC 2.7.7.9). Catalysed by UTP--glucose-1-phosphate uridylyltransferase: galU (HFZ77_11820).
* UDP-glucose => UDP-glucuronate. UDP-glucose + H2O + 2 NAD+ <=> UDP-glucuronate + 2 NADH + 2 H+ (R00286, EC 1.1.1.22). Catalysed by UDPglucose 6-dehydrogenase: HFZ77_18985.
* Thiamine => Thiamin diphosphate. ATP + Thiamine <=> AMP + Thiamin diphosphate (R00619, EC 2.7.6.2). Catalysed by thiamine pyrophosphokinase: HFZ77_05640.
* 3-Aminopropanal => beta-Alanine. 3-Aminopropanal + NAD+ + H2O <=> beta-Alanine + NADH + H+ (R00904, EC 1.2.1.3). Catalysed by aldehyde dehydrogenase (NAD+): HFZ77_09760, HFZ77_10370, HFZ77_10515.
* Phylloquinone => Phylloquinol. Phylloquinone + NADH + H+ <=> Phylloquinol + NAD+ (R03816, EC 1.6.5.2). Catalysed by NAD(P)H dehydrogenase (quinone): HFZ77_13405, wrbA (HFZ77_13605); NAD(P)H dehydrogenase (quinone): HFZ77_16600.
* Heme => Heme O. Heme + H2O + trans,trans-Farnesyl diphosphate <=> Heme O + Diphosphate (R07411, EC 2.5.1.141). Catalysed by heme o synthase: HFZ77_07340.
* GTP => 7,8-Dihydroneopterin 3'-triphosphate. GTP + H2O <=> 7,8-Dihydroneopterin 3'-triphosphate + Formate (R00424, EC 3.5.4.16). Catalysed by GTP cyclohydrolase IB: HFZ77_05515.
* 4-Methyl-5-(2-phosphooxyethyl)thiazole + 4-Amino-5-hydroxymethyl-2-methylpyrimidine diphosphate => Thiamin monophosphate. 4-Amino-5-hydroxymethyl-2-methylpyrimidine diphosphate + 4-Methyl-5-(2-phosphooxyethyl)thiazole <=> Diphosphate + Thiamin monophosphate (R03223, EC 2.5.1.3). Catalysed by thiamine-phosphate pyrophosphorylase: HFZ77_00360.
* Menaquinone => Menaquinol. Menaquinone + H+ + NADH <=> Menaquinol + NAD+ (R02964, EC 1.6.5.2). Catalysed by NAD(P)H dehydrogenase (quinone): HFZ77_13405, wrbA; NAD(P)H dehydrogenase (quinone): HFZ77_16600.
* NAD+ => NADP+. ATP + NAD+ <=> ADP + NADP+ (R00104, EC 2.7.1.23). Catalysed by NAD+ kinase: HFZ77_06735.
* Tetrahydrofolate <=> THF-L-glutamate. ATP + Tetrahydrofolate + L-Glutamate <=> ADP + Orthophosphate + THF-L-glutamate (R00942, EC 6.3.2.17). Catalysed by dihydrofolate synthase / folylpolyglutamate synthase: HFZ77_09450.
* Enzyme N6-(dihydrolipoyl)lysine <=> Enzyme N6-(lipoyl)lysine. Enzyme N6-(dihydrolipoyl)lysine + NAD+ <=> Enzyme N6-(lipoyl)lysine + NADH + H+ (R07618, EC 1.8.1.4). Catalysed by dihydrolipoyl dehydrogenase: lpdA (HFZ77_02900), HFZ77_08470.
* L-Methionine => S-Adenosyl-L-methionine. Orthophosphate + Diphosphate + S-Adenosyl-L-methionine <=> ATP + L-Methionine + H2O (R00177, EC 2.5.1.6). Catalysed by S-adenosylmethionine synthetase: HFZ77_15080.
* Nicotinamide => Nicotinate. Nicotinamide + H2O <=> Nicotinate + Ammonia (R01268, EC 3.5.1.19). Catalysed by nicotinamidase/pyrazinamidase: pncA (HFZ77_12620).
* Nicotinate => Nicotinate D-ribonucleotide. Nicotinate D-ribonucleotide + Diphosphate + ADP + Orthophosphate <=> Nicotinate + 5-Phospho-alpha-D-ribose 1-diphosphate + ATP + H2O + H+ (R01724, EC 6.3.4.21). Catalysed by nicotinate phosphoribosyltransferase: pncB (HFZ77_12630).
* Cob(I)alamin => Cobamide coenzyme. ATP + Cob(I)alamin <=> Triphosphate + Cobamide coenzyme (R01492, EC 2.5.1.17). Catalysed by cob(I)alamin adenosyltransferase: HFZ77_13290; cob(I)alamin adenosyltransferase: cobO.
* 3-(4-Hydroxyphenyl)pyruvate => Homogentisate. 3-(4-Hydroxyphenyl)pyruvate + Oxygen <=> Homogentisate + CO2 (R02521, EC 1.13.11.27). Catalysed by 4-hydroxyphenylpyruvate dioxygenase: hppD (HFZ77_18140).
* 5,6,7,8-Tetrahydromethanopterin => Tetrahydrosarcinapterin. ATP + 5,6,7,8-Tetrahydromethanopterin + L-Glutamate <=> ADP + Orthophosphate + Tetrahydrosarcinapterin (R09594, EC 6.3.2.33). Catalysed by tetrahydromethanopterin:alpha-L-glutamate ligase: HFZ77_12215.
* L-Cysteine => [Enzyme]-S-sulfanylcysteine. [Enzyme]-cysteine + L-Cysteine <=> [Enzyme]-S-sulfanylcysteine + L-Alanine (R07460, EC 2.8.1.7). Catalysed by cysteine desulfurase: HFZ77_02545.
* THF-polyglutamate <=> THF-polyglutamate. ATP + THF-polyglutamate(n) + L-Glutamate <=> ADP + Orthophosphate + THF-polyglutamate(n+1) (R04241, EC 6.3.2.17). Catalysed by dihydrofolate synthase / folylpolyglutamate synthase: HFZ77_09450.

Other genes on the map:
* folK (HFZ77_13725): 2-amino-4-hydroxy-6-hydroxymethyldihydropteridine diphosphokinase [K00950; EC 2.7.6.3]

The pathway described above: Biosynthesis of cofactors - Thalassovita gelatinovora
KEGG pathway tgl01240

Modules complete in this genome:
* Adenine ribonucleotide biosynthesis, IMP => ADP,ATP (M00049)
* Pyrimidine ribonucleotide biosynthesis, UMP => UDP/UTP,CDP/CTP (M00052)
* C1-unit interconversion, prokaryotes (M00140)
* NAD biosynthesis, aspartate => quinolinate => NAD (M00115)
* Glutathione biosynthesis, glutamate => glutathione (M00118)
* Coenzyme A biosynthesis, pantothenate => CoA (M00120)
* Cobalamin biosynthesis, cobyrinate a,c-diamide => cobalamin (M00122)
* Lipoic acid biosynthesis, plants and bacteria, octanoyl-ACP => dihydrolipoyl-E2/H (M00881)
* Molybdenum cofactor biosynthesis, GTP => molybdenum cofactor (M00880)
